Lactobacillus salivarius strain KLA005 (Tjmoutinho/Lactobacillus): Ubiquinone and other terpenoid-quinone biosynthesis
Organism: Ligilactobacillus salivarius
12 reactions and 6 genes.
The model file names no subsystems; reactions are grouped by the subsystem or pathway that their identifiers have in BiGG, VMH, KEGG or MetaCyc, so a group may be only a fragment of its pathway.

- 2-Oxoglutarate + L-Tyrosine <-> L-Glutamate + p-hydroxyphenylpyruvate in the cytosol. L-Tyrosine:2-oxoglutarate aminotransferase (EC 2.6.1.1, 2.6.1.5, 2.6.1.57), encoded by (1624__SBML_DOTeSBML_DOT__peg_._1541 or 1624__SBML_DOTeSBML_DOT__peg_._166 or 1624__SBML_DOTeSBML_DOT__peg_._462) or 1624__SBML_DOTeSBML_DOT__peg_._218.
- ATP + CoA + Succinylbenzoate <-> PPi + AMP + H+ + Succinylbenzoyl-CoA in the cytosol. O-Succinylbenzoate:CoA ligase (AMP-forming) (EC 6.2.1.26), encoded by 1624__SBML_DOTeSBML_DOT__peg_._917.
- H+ + Succinylbenzoyl-CoA -> H2O + 1,4-Dihydroxy-2-naphthoyl-CoA in the cytosol. 4-(2-carboxyphenyl)-4-oxobutanoyl-CoA dehydratase (cyclizing) (EC 4.1.3.36), encoded by 1624__SBML_DOTeSBML_DOT__peg_._918.
- Isochorismate -> Chorismate in the cytosol. Chorismate hydroxymutase (EC 5.4.4.2, 5.4.99.6), no gene assigned.
- Chorismate -> Pyruvate + 4-Hydroxybenzoate in the cytosol. chorismate pyruvate-lyase (4-hydroxybenzoate-forming) (EC 4.1.3.40), no gene assigned.
- 4-Hydroxybenzoate + Farnesylfarnesylgeraniol -> PPi + H+ + 3-Octaprenyl-4-hydroxybenzoate in the cytosol. all-trans-octaprenyl-diphosphate:4-hydroxybenzoate 3-octaprenyltransferase (EC 2.5.1.-, 2.5.1.39), no gene assigned.
- H+ + 3-Octaprenyl-4-hydroxybenzoate -> CO2 + 2-Octaprenylphenol in the cytosol. 3-octaprenyl-4-hydroxybenzoate carboxy-lyase (EC 4.1.1.-), no gene assigned.
- S-Adenosyl-L-methionine + 2-Octaprenyl-6-methoxy-1,4-benzoquinone -> S-Adenosyl-homocysteine + H+ + 2-Octaprenyl-3-methyl-6-methoxy-1,4-benzoquinone in the cytosol. rxn03397_c (EC 2.1.1.201), no gene assigned.
- NADPH + O2 + H+ + 2-Octaprenyl-3-methyl-6-methoxy-1,4-benzoquinone -> H2O + NADP + 2-Octaprenyl-3-methyl-5-hydroxy-6-methoxy-1,4-benzoquinone in the cytosol. 2-Octaprenyl-3-methyl-6-methoxy-1,4-benzoquinone ,NADPH2:oxygen oxidoreductase (EC 1.14.13.-), no gene assigned.
- S-Adenosyl-L-methionine + 2-Octaprenyl-3-methyl-5-hydroxy-6-methoxy-1,4-benzoquinone -> S-Adenosyl-homocysteine + H+ + Ubiquinone-8 in the cytosol. 3-demethylubiquinone-9 3-o-methyltransferase (EC 2.1.1.64), no gene assigned.
- S-Adenosyl-L-methionine + 2-Octaprenyl-6-hydroxyphenol -> S-Adenosyl-homocysteine + H+ + 2-Octaprenyl-6-methoxyphenol in the cytosol. S-adenosyl-L-methionine:3-(all-trans-octaprenyl)benzene-1,2-diol 2-O-methyltransferase (EC 2.1.1.222), no gene assigned.
- H2O + Succinylbenzoate -> SHCHC in the cytosol. (1R,6R)-6-hydroxy-2-succinylcyclohexa-2,4-diene-1-carboxylate hydrolyase (2-succinylbenzoate-forming) (EC 4.2.1.113), no gene assigned.

Genes: 1624__SBML_DOTeSBML_DOT__peg_._1541, 1624__SBML_DOTeSBML_DOT__peg_._166, 1624__SBML_DOTeSBML_DOT__peg_._462, 1624__SBML_DOTeSBML_DOT__peg_._218, 1624__SBML_DOTeSBML_DOT__peg_._918, 1624__SBML_DOTeSBML_DOT__peg_._917